One subsystem of Path2Models BMID000000140210, a genome-scale metabolic model of Streptomyces scabies (strain 87.22): 1 reaction and 3 genes.
The model assigns no subsystems; reactions are grouped by the KEGG pathway of their KEGG reaction, so a group may be only a fragment of its pathway. Arrows are two-way because the pipeline did not curate directions.

1. R08034, EC 1.12.7.2, 1.12.99.6, 1.2.7.1, 1.2.7.4, 1.2.99.2, 2.1.1.245
   2,4-Diamino-6-nitrotoluene ⇌ 2,4-Diamino-6-hydroxylaminotoluene  (intracellular)
   Genes: SCAB_19251 or SCAB_86891 or SCAB_86901

Genes: SCAB_19251, SCAB_86891, SCAB_86901

Subsystem: Nitrotoluene degradation